L_rhamnosus_GG (BioSystemsUM/lab_models): Fatty acid biosynthesis
Organism: an organism or community that the file does not name
6 reactions and 1 gene.
The model file names no subsystems; reactions are grouped by the subsystem or pathway that their identifiers have in BiGG, VMH, KEGG or MetaCyc, so a group may be only a fragment of its pathway.

1. Hexadecenoyl-[acyl-carrier protein] + H2O => Acyl-carrier protein + (9Z)-Hexadecenoic acid
   Hexadecenoyl-[acyl-carrier protein] + H2O => Acyl carrier Protein + Hexadecenoic acid  (cytoplasm)
   Genes: LG02257

2. Tetradecanoyl-[acp] + H2O => Acyl-carrier protein + Tetradecanoic acid
   H2O + Tetradecanoyl acyl carrier protein => Acyl carrier Protein + Tetradecanoic acid  (cytoplasm)
   Genes: LG02257

3. Oleoyl-[acyl-carrier protein] + H2O => Acyl-carrier protein + (9Z)-Octadecenoic acid
   Oleoyl-[acyl-carrier protein] + H2O => Acyl carrier Protein + Octadecenoate (n-C18:1)  (cytoplasm)
   Genes: LG02257

4. Dodecanoyl-[acyl-carrier protein] + H2O => Acyl-carrier protein + Dodecanoic acid
   Dodecanoyl acyl carrier protein + H2O => Acyl carrier Protein + Dodecanoic acid  (cytoplasm)
   Genes: LG02257

5. Hexadecanoyl-[acp] + H2O => Acyl-carrier protein + Hexadecanoic acid
   H2O + Hexadecanoyl acyl carrier protein => Acyl carrier Protein + Hexadecanoate (n-C16:0)  (cytoplasm)
   Genes: LG02257

6. Octadecanoyl-[acyl-carrier protein] + H2O => Acyl-carrier protein + Octadecanoic acid
   H2O + Cis Octadec 2 enoyl acyl carrier protein => Acyl carrier Protein + Octadecanoate (n-C18:0)  (cytoplasm)
   Genes: LG02257